# Cardiolipin Biosynthesis CL(20:3(11Z,14Z,17Z)/18:1(9Z)/18:1(9Z)/20:4(5Z,8Z,11Z,14Z)) (SMP0240756)

Organism: Homo sapiens
Category: Metabolite Pathway / Metabolic

## Summary
Cardiolipin (CL) is an important component of the inner mitochondrial membrane where it constitutes about 20% of the total lipid composition. It is essential for the optimal function of numerous enzymes that are involved in mitochondrial energy metabolism (Wikipedia). Cardiolipin biosynthesis occurs mainly in the mitochondria, but there also exists an alternative synthesis route for CDP-diacylglycerol that takes place in the endoplasmic reticulum. This second route may supplement this pathway. All membrane-localized enzymes are coloured dark green in the image. First, dihydroxyacetone phosphate (or glycerone phosphate) from glycolysis is used by the cytosolic enzyme glycerol-3-phosphate dehydrogenase [NAD(+)] to synthesize sn-glycerol 3-phosphate. Second, the mitochondrial outer membrane enzyme glycerol-3-phosphate acyltransferase esterifies an acyl-group to the sn-1 position of sn-glycerol 3-phosphate to form 1-acyl-sn-glycerol 3-phosphate (lysophosphatidic acid or LPA). Third, the enzyme 1-acyl-sn-glycerol-3-phosphate acyltransferase converts LPA into phosphatidic acid (PA or 1,2-diacyl-sn-glycerol 3-phosphate) by esterifying an acyl-group to the sn-2 position of the glycerol backbone. PA is then transferred to the inner mitochondrial membrane to continue cardiolipin synthesis. Fourth, magnesium-dependent phosphatidate cytidylyltransferase catalyzes the conversion of PA into CDP-diacylglycerol. Fifth, CDP-diacylglycerol--glycerol-3-phosphate 3-phosphatidyltransferase synthesizes phosphatidylglycerophosphate (PGP). Sixth, phosphatidylglycerophosphatase and protein-tyrosine phosphatase dephosphorylates PGP to form phosphatidylglycerol (PG). Last, cardiolipin synthase catalyzes the synthesis of cardiolipin by transferring a phosphatidyl group from a second CDP-diacylglycerol to PG. It requires a divalent metal cation cofactor.

## Proteins
Glycerol-3-phosphate dehydrogenase [NAD(+)], cytoplasmic (GPD1, P21695); 1-Acyl-sn-glycerol-3-phosphate acyltransferase epsilon (AGPAT5, Q9NUQ2); Phosphatidate cytidylyltransferase 2 (CDS2, O95674); CDP-diacylglycerol--glycerol-3-phosphate 3-phosphatidyltransferase, mitochondrial (PGS1, Q32NB8); Phosphatidylglycerophosphatase and protein-tyrosine phosphatase 1 (PTPMT1, Q8WUK0); Cardiolipin synthase (CRLS1, Q9UJA2); Glycerol-3-phosphate acyltransferase

## Genes in the diagram
GPAM

## Metabolites
CDP-DG(18:1(9Z)/20:4(5Z,8Z,11Z,14Z)); Coenzyme A; Cytidine monophosphate; Cytidine triphosphate; Dihydroxyacetone phosphate; Eicosatrienoyl-CoA; Glycerol 3-phosphate; Hydrogen Ion; NAD; NADH; Oleoyl-CoA; PG(16:0/16:0); Phosphate; Pyrophosphate; Water

## Reactions among these elements
1. Dihydroxyacetone phosphate + NADH => Glycerol 3-phosphate + NAD; enzyme: Glycerol-3-phosphate dehydrogenase [NAD(+)], cytoplasmic (GPD1)

## References
PMID 16678169, PMID 21173190, PMID 22409430, PMID 18238778, PMID 24549054, PMID 7772607, PMID 14702039, PMID 17974005